Model Exported from COBRA Toolbox (emilpaulitz/PCM): Water-water cycle (part 177 of 206)
Organism: an organism or community that the file does not name
4779 reactions and 70 genes.

4082. photosystem II (PSII_h_EXP_4612), EC 1.10.3.9
   2 H2O, water [chloroplast] + 4 H+, proton [chloroplast] + 4 Photon [chloroplast] + 2 Plastoquinone-9 [chloroplast] + 0.00847227 prot_G00024 [chloroplast] + 0.00585607 prot_G00137 [chloroplast] + 0.00852701 prot_G00232 [chloroplast] + 0.0043989 prot_G00284 [chloroplast] + 0.00411388 prot_G00503 [chloroplast] + 0.00354605 prot_G00579 [chloroplast] + 0.0105973 prot_G00800 [chloroplast] + 0.00334461 prot_G00816 [chloroplast] + 0.00747528 prot_G01199 [chloroplast] + 0.0033811 prot_G01568 [chloroplast] + 0.0266649 prot_G01619 [chloroplast] + 0.0170967 prot_G01717 [chloroplast] + 0.0118793 prot_G01726 [chloroplast] + 0.0144323 prot_P56761 [chloroplast] + 0.00342562 prot_P56779 [chloroplast] + 0.00150243 prot_P56781 [chloroplast] + 0.0025454 prot_P56782 [chloroplast] + 0.00239724 prot_P56790 [chloroplast] + 0.00163125 prot_P60129 [chloroplast] + 0.00139477 prot_P61839 [chloroplast] + 0.00161446 prot_P62095 [chloroplast] + 0.00152104 prot_P62100 [chloroplast] + 0.00138054 prot_P62109 [chloroplast] + 0.00172321 prot_P62113 [chloroplast] -> O2, oxygen [chloroplast] + 4 H+, proton [thylakoidLumen] + 2 Plastoquinol-9 [chloroplast]
   Genes: ATTanz_1_CG10040 and ATTanz_1_CG10500 and ATTanz_1_CG10940 and ATTanz_1_CG11150 and ATTanz_1_1G15490 and ATTanz_1_1G42390 and ATTanz_1_1G59910 and ATTanz_1_1G70640 and ATTanz_1_2G14190 and ATTanz_1_2G29960 and ATTanz_1_3G30260 and ATTanz_1_3G46540 and ATTanz_1_4G14150 and AtCg00070 and AtCg00080 and AtCg00220 and AtCg00270 and AtCg00300 and AtCg00550 and AtCg00560 and AtCg00570 and AtCg00580 and AtCg00690 and AtCg00700

4083. photosystem II (PSII_h_EXP_4613), EC 1.10.3.9
   2 H2O, water [chloroplast] + 4 H+, proton [chloroplast] + 4 Photon [chloroplast] + 2 Plastoquinone-9 [chloroplast] + 0.00847227 prot_G00024 [chloroplast] + 0.00585607 prot_G00137 [chloroplast] + 0.00852701 prot_G00232 [chloroplast] + 0.0043989 prot_G00284 [chloroplast] + 0.00411388 prot_G00503 [chloroplast] + 0.00354605 prot_G00579 [chloroplast] + 0.0105973 prot_G00800 [chloroplast] + 0.00334461 prot_G00816 [chloroplast] + 0.00747528 prot_G01199 [chloroplast] + 0.0266649 prot_G01619 [chloroplast] + 0.0170967 prot_G01639 [chloroplast] + 0.0118793 prot_G01726 [chloroplast] + 0.0033811 prot_G01740 [chloroplast] + 0.0144323 prot_P56761 [chloroplast] + 0.00342562 prot_P56779 [chloroplast] + 0.00150243 prot_P56781 [chloroplast] + 0.0025454 prot_P56782 [chloroplast] + 0.00239724 prot_P56790 [chloroplast] + 0.00163125 prot_P60129 [chloroplast] + 0.00139477 prot_P61839 [chloroplast] + 0.00161446 prot_P62095 [chloroplast] + 0.00152104 prot_P62100 [chloroplast] + 0.00138054 prot_P62109 [chloroplast] + 0.00172321 prot_P62113 [chloroplast] -> O2, oxygen [chloroplast] + 4 H+, proton [thylakoidLumen] + 2 Plastoquinol-9 [chloroplast]
   Genes: ATTanz_1_CG10040 and ATTanz_1_CG10500 and ATTanz_1_CG10930 and ATTanz_1_CG11160 and ATTanz_1_1G15490 and ATTanz_1_1G42390 and ATTanz_1_1G59910 and ATTanz_1_1G70640 and ATTanz_1_2G14190 and ATTanz_1_2G29960 and ATTanz_1_3G30260 and ATTanz_1_3G46540 and ATTanz_1_4G14150 and AtCg00070 and AtCg00080 and AtCg00220 and AtCg00270 and AtCg00300 and AtCg00550 and AtCg00560 and AtCg00570 and AtCg00580 and AtCg00690 and AtCg00700

4084. photosystem II (PSII_h_EXP_4614), EC 1.10.3.9
   2 H2O, water [chloroplast] + 4 H+, proton [chloroplast] + 4 Photon [chloroplast] + 2 Plastoquinone-9 [chloroplast] + 0.00847227 prot_G00024 [chloroplast] + 0.00585607 prot_G00137 [chloroplast] + 0.00852701 prot_G00232 [chloroplast] + 0.0043989 prot_G00284 [chloroplast] + 0.00411388 prot_G00503 [chloroplast] + 0.00354605 prot_G00579 [chloroplast] + 0.0105973 prot_G00800 [chloroplast] + 0.00334461 prot_G00816 [chloroplast] + 0.00747528 prot_G01199 [chloroplast] + 0.0162694 prot_G01576 [chloroplast] + 0.0266649 prot_G01619 [chloroplast] + 0.0118793 prot_G01726 [chloroplast] + 0.0033811 prot_G01765 [chloroplast] + 0.0144323 prot_P56761 [chloroplast] + 0.00342562 prot_P56779 [chloroplast] + 0.00150243 prot_P56781 [chloroplast] + 0.0025454 prot_P56782 [chloroplast] + 0.00239724 prot_P56790 [chloroplast] + 0.00163125 prot_P60129 [chloroplast] + 0.00139477 prot_P61839 [chloroplast] + 0.00161446 prot_P62095 [chloroplast] + 0.00152104 prot_P62100 [chloroplast] + 0.00138054 prot_P62109 [chloroplast] + 0.00172321 prot_P62113 [chloroplast] -> O2, oxygen [chloroplast] + 4 H+, proton [thylakoidLumen] + 2 Plastoquinol-9 [chloroplast]
   Genes: ATTanz_1_CG10040 and ATTanz_1_CG10500 and ATTanz_1_CG10730 and ATTanz_1_CG11360 and ATTanz_1_1G15490 and ATTanz_1_1G42390 and ATTanz_1_1G59910 and ATTanz_1_1G70640 and ATTanz_1_2G14190 and ATTanz_1_2G29960 and ATTanz_1_3G30260 and ATTanz_1_3G46540 and ATTanz_1_4G14150 and AtCg00070 and AtCg00080 and AtCg00220 and AtCg00270 and AtCg00300 and AtCg00550 and AtCg00560 and AtCg00570 and AtCg00580 and AtCg00690 and AtCg00700

4085. photosystem II (PSII_h_EXP_4615), EC 1.10.3.9
   2 H2O, water [chloroplast] + 4 H+, proton [chloroplast] + 4 Photon [chloroplast] + 2 Plastoquinone-9 [chloroplast] + 0.00847227 prot_G00024 [chloroplast] + 0.00585607 prot_G00137 [chloroplast] + 0.00852701 prot_G00232 [chloroplast] + 0.0043989 prot_G00284 [chloroplast] + 0.00411388 prot_G00503 [chloroplast] + 0.00354605 prot_G00579 [chloroplast] + 0.0105973 prot_G00800 [chloroplast] + 0.00334461 prot_G00816 [chloroplast] + 0.00747528 prot_G01199 [chloroplast] + 0.0033811 prot_G01568 [chloroplast] + 0.0162694 prot_G01576 [chloroplast] + 0.0106965 prot_G01588 [chloroplast] + 0.0266649 prot_G01696 [chloroplast] + 0.0144323 prot_P56761 [chloroplast] + 0.00342562 prot_P56779 [chloroplast] + 0.00150243 prot_P56781 [chloroplast] + 0.0025454 prot_P56782 [chloroplast] + 0.00239724 prot_P56790 [chloroplast] + 0.00163125 prot_P60129 [chloroplast] + 0.00139477 prot_P61839 [chloroplast] + 0.00161446 prot_P62095 [chloroplast] + 0.00152104 prot_P62100 [chloroplast] + 0.00138054 prot_P62109 [chloroplast] + 0.00172321 prot_P62113 [chloroplast] -> O2, oxygen [chloroplast] + 4 H+, proton [thylakoidLumen] + 2 Plastoquinol-9 [chloroplast]
   Genes: ATTanz_1_CG10360 and ATTanz_1_CG10590 and ATTanz_1_CG10730 and ATTanz_1_CG10940 and ATTanz_1_1G15490 and ATTanz_1_1G42390 and ATTanz_1_1G59910 and ATTanz_1_1G70640 and ATTanz_1_2G14190 and ATTanz_1_2G29960 and ATTanz_1_3G30260 and ATTanz_1_3G46540 and ATTanz_1_4G14150 and AtCg00070 and AtCg00080 and AtCg00220 and AtCg00270 and AtCg00300 and AtCg00550 and AtCg00560 and AtCg00570 and AtCg00580 and AtCg00690 and AtCg00700

4086. photosystem II (PSII_h_EXP_4616), EC 1.10.3.9
   2 H2O, water [chloroplast] + 4 H+, proton [chloroplast] + 4 Photon [chloroplast] + 2 Plastoquinone-9 [chloroplast] + 0.00847227 prot_G00024 [chloroplast] + 0.00585607 prot_G00137 [chloroplast] + 0.00852701 prot_G00232 [chloroplast] + 0.0043989 prot_G00284 [chloroplast] + 0.00411388 prot_G00503 [chloroplast] + 0.00354605 prot_G00579 [chloroplast] + 0.0105973 prot_G00800 [chloroplast] + 0.00334461 prot_G00816 [chloroplast] + 0.00747528 prot_G01199 [chloroplast] + 0.0162694 prot_G01576 [chloroplast] + 0.0118793 prot_G01589 [chloroplast] + 0.0033811 prot_G01740 [chloroplast] + 0.014829 prot_G01779 [chloroplast] + 0.0144323 prot_P56761 [chloroplast] + 0.00342562 prot_P56779 [chloroplast] + 0.00150243 prot_P56781 [chloroplast] + 0.0025454 prot_P56782 [chloroplast] + 0.00239724 prot_P56790 [chloroplast] + 0.00163125 prot_P60129 [chloroplast] + 0.00139477 prot_P61839 [chloroplast] + 0.00161446 prot_P62095 [chloroplast] + 0.00152104 prot_P62100 [chloroplast] + 0.00138054 prot_P62109 [chloroplast] + 0.00172321 prot_P62113 [chloroplast] -> O2, oxygen [chloroplast] + 4 H+, proton [thylakoidLumen] + 2 Plastoquinol-9 [chloroplast]
   Genes: ATTanz_1_CG10300 and ATTanz_1_CG10430 and ATTanz_1_CG10730 and ATTanz_1_CG11160 and ATTanz_1_1G15490 and ATTanz_1_1G42390 and ATTanz_1_1G59910 and ATTanz_1_1G70640 and ATTanz_1_2G14190 and ATTanz_1_2G29960 and ATTanz_1_3G30260 and ATTanz_1_3G46540 and ATTanz_1_4G14150 and AtCg00070 and AtCg00080 and AtCg00220 and AtCg00270 and AtCg00300 and AtCg00550 and AtCg00560 and AtCg00570 and AtCg00580 and AtCg00690 and AtCg00700

4087. photosystem II (PSII_h_EXP_4617), EC 1.10.3.9
   2 H2O, water [chloroplast] + 4 H+, proton [chloroplast] + 4 Photon [chloroplast] + 2 Plastoquinone-9 [chloroplast] + 0.00847227 prot_G00024 [chloroplast] + 0.00585607 prot_G00137 [chloroplast] + 0.00852701 prot_G00232 [chloroplast] + 0.0043989 prot_G00284 [chloroplast] + 0.00411388 prot_G00503 [chloroplast] + 0.00354605 prot_G00579 [chloroplast] + 0.0105973 prot_G00800 [chloroplast] + 0.00334461 prot_G00816 [chloroplast] + 0.00747528 prot_G01199 [chloroplast] + 0.0162694 prot_G01576 [chloroplast] + 0.0266649 prot_G01698 [chloroplast] + 0.0118793 prot_G01706 [chloroplast] + 0.0033811 prot_G01740 [chloroplast] + 0.0144323 prot_P56761 [chloroplast] + 0.00342562 prot_P56779 [chloroplast] + 0.00150243 prot_P56781 [chloroplast] + 0.0025454 prot_P56782 [chloroplast] + 0.00239724 prot_P56790 [chloroplast] + 0.00163125 prot_P60129 [chloroplast] + 0.00139477 prot_P61839 [chloroplast] + 0.00161446 prot_P62095 [chloroplast] + 0.00152104 prot_P62100 [chloroplast] + 0.00138054 prot_P62109 [chloroplast] + 0.00172321 prot_P62113 [chloroplast] -> O2, oxygen [chloroplast] + 4 H+, proton [thylakoidLumen] + 2 Plastoquinol-9 [chloroplast]
   Genes: ATTanz_1_CG10190 and ATTanz_1_CG10540 and ATTanz_1_CG10730 and ATTanz_1_CG11160 and ATTanz_1_1G15490 and ATTanz_1_1G42390 and ATTanz_1_1G59910 and ATTanz_1_1G70640 and ATTanz_1_2G14190 and ATTanz_1_2G29960 and ATTanz_1_3G30260 and ATTanz_1_3G46540 and ATTanz_1_4G14150 and AtCg00070 and AtCg00080 and AtCg00220 and AtCg00270 and AtCg00300 and AtCg00550 and AtCg00560 and AtCg00570 and AtCg00580 and AtCg00690 and AtCg00700

4088. photosystem II (PSII_h_EXP_4618), EC 1.10.3.9
   2 H2O, water [chloroplast] + 4 H+, proton [chloroplast] + 4 Photon [chloroplast] + 2 Plastoquinone-9 [chloroplast] + 0.00847227 prot_G00024 [chloroplast] + 0.00585607 prot_G00137 [chloroplast] + 0.00852701 prot_G00232 [chloroplast] + 0.0043989 prot_G00284 [chloroplast] + 0.00411388 prot_G00503 [chloroplast] + 0.00354605 prot_G00579 [chloroplast] + 0.0105973 prot_G00800 [chloroplast] + 0.00334461 prot_G00816 [chloroplast] + 0.00747528 prot_G01199 [chloroplast] + 0.0033811 prot_G01568 [chloroplast] + 0.0118793 prot_G01575 [chloroplast] + 0.0170967 prot_G01601 [chloroplast] + 0.0266649 prot_G01698 [chloroplast] + 0.0144323 prot_P56761 [chloroplast] + 0.00342562 prot_P56779 [chloroplast] + 0.00150243 prot_P56781 [chloroplast] + 0.0025454 prot_P56782 [chloroplast] + 0.00239724 prot_P56790 [chloroplast] + 0.00163125 prot_P60129 [chloroplast] + 0.00139477 prot_P61839 [chloroplast] + 0.00161446 prot_P62095 [chloroplast] + 0.00152104 prot_P62100 [chloroplast] + 0.00138054 prot_P62109 [chloroplast] + 0.00172321 prot_P62113 [chloroplast] -> O2, oxygen [chloroplast] + 4 H+, proton [thylakoidLumen] + 2 Plastoquinol-9 [chloroplast]
   Genes: ATTanz_1_CG10110 and ATTanz_1_CG10540 and ATTanz_1_CG10940 and ATTanz_1_CG11030 and ATTanz_1_1G15490 and ATTanz_1_1G42390 and ATTanz_1_1G59910 and ATTanz_1_1G70640 and ATTanz_1_2G14190 and ATTanz_1_2G29960 and ATTanz_1_3G30260 and ATTanz_1_3G46540 and ATTanz_1_4G14150 and AtCg00070 and AtCg00080 and AtCg00220 and AtCg00270 and AtCg00300 and AtCg00550 and AtCg00560 and AtCg00570 and AtCg00580 and AtCg00690 and AtCg00700

4089. photosystem II (PSII_h_EXP_4619), EC 1.10.3.9
   2 H2O, water [chloroplast] + 4 H+, proton [chloroplast] + 4 Photon [chloroplast] + 2 Plastoquinone-9 [chloroplast] + 0.00847227 prot_G00024 [chloroplast] + 0.00585607 prot_G00137 [chloroplast] + 0.00852701 prot_G00232 [chloroplast] + 0.0043989 prot_G00284 [chloroplast] + 0.00411388 prot_G00503 [chloroplast] + 0.00354605 prot_G00579 [chloroplast] + 0.0105973 prot_G00800 [chloroplast] + 0.00334461 prot_G00816 [chloroplast] + 0.00747528 prot_G01199 [chloroplast] + 0.0118793 prot_G01575 [chloroplast] + 0.0033811 prot_G01636 [chloroplast] + 0.0170967 prot_G01639 [chloroplast] + 0.0266649 prot_G01698 [chloroplast] + 0.0144323 prot_P56761 [chloroplast] + 0.00342562 prot_P56779 [chloroplast] + 0.00150243 prot_P56781 [chloroplast] + 0.0025454 prot_P56782 [chloroplast] + 0.00239724 prot_P56790 [chloroplast] + 0.00163125 prot_P60129 [chloroplast] + 0.00139477 prot_P61839 [chloroplast] + 0.00161446 prot_P62095 [chloroplast] + 0.00152104 prot_P62100 [chloroplast] + 0.00138054 prot_P62109 [chloroplast] + 0.00172321 prot_P62113 [chloroplast] -> O2, oxygen [chloroplast] + 4 H+, proton [thylakoidLumen] + 2 Plastoquinol-9 [chloroplast]
   Genes: ATTanz_1_CG10110 and ATTanz_1_CG10540 and ATTanz_1_CG10930 and ATTanz_1_CG11040 and ATTanz_1_1G15490 and ATTanz_1_1G42390 and ATTanz_1_1G59910 and ATTanz_1_1G70640 and ATTanz_1_2G14190 and ATTanz_1_2G29960 and ATTanz_1_3G30260 and ATTanz_1_3G46540 and ATTanz_1_4G14150 and AtCg00070 and AtCg00080 and AtCg00220 and AtCg00270 and AtCg00300 and AtCg00550 and AtCg00560 and AtCg00570 and AtCg00580 and AtCg00690 and AtCg00700

4090. photosystem II (PSII_h_EXP_462), EC 1.10.3.9
   2 H2O, water [chloroplast] + 4 H+, proton [chloroplast] + 4 Photon [chloroplast] + 2 Plastoquinone-9 [chloroplast] + 0.00847227 prot_G00024 [chloroplast] + 0.00585607 prot_G00137 [chloroplast] + 0.00852701 prot_G00232 [chloroplast] + 0.0043989 prot_G00284 [chloroplast] + 0.00411388 prot_G00503 [chloroplast] + 0.00354605 prot_G00579 [chloroplast] + 0.00334461 prot_G00816 [chloroplast] + 0.00721216 prot_G01079 [chloroplast] + 0.0106338 prot_G01365 [chloroplast] + 0.0118793 prot_G01575 [chloroplast] + 0.0266649 prot_G01619 [chloroplast] + 0.0170967 prot_G01673 [chloroplast] + 0.0033811 prot_G01722 [chloroplast] + 0.0144323 prot_P56761 [chloroplast] + 0.00342562 prot_P56779 [chloroplast] + 0.00150243 prot_P56781 [chloroplast] + 0.0025454 prot_P56782 [chloroplast] + 0.00239724 prot_P56790 [chloroplast] + 0.00163125 prot_P60129 [chloroplast] + 0.00139477 prot_P61839 [chloroplast] + 0.00161446 prot_P62095 [chloroplast] + 0.00152104 prot_P62100 [chloroplast] + 0.00138054 prot_P62109 [chloroplast] + 0.00172321 prot_P62113 [chloroplast] -> O2, oxygen [chloroplast] + 4 H+, proton [thylakoidLumen] + 2 Plastoquinol-9 [chloroplast]
   Genes: ATTanz_1_CG10110 and ATTanz_1_CG10500 and ATTanz_1_CG11250 and ATTanz_1_CG11460 and ATTanz_1_1G15490 and ATTanz_1_1G42390 and ATTanz_1_1G59910 and ATTanz_1_1G70640 and ATTanz_1_2G14190 and ATTanz_1_2G29960 and ATTanz_1_3G30260 and ATTanz_1_4G28350 and ATTanz_1_5G66040 and AtCg00070 and AtCg00080 and AtCg00220 and AtCg00270 and AtCg00300 and AtCg00550 and AtCg00560 and AtCg00570 and AtCg00580 and AtCg00690 and AtCg00700

4091. photosystem II (PSII_h_EXP_4620), EC 1.10.3.9
   2 H2O, water [chloroplast] + 4 H+, proton [chloroplast] + 4 Photon [chloroplast] + 2 Plastoquinone-9 [chloroplast] + 0.00847227 prot_G00024 [chloroplast] + 0.00585607 prot_G00137 [chloroplast] + 0.00852701 prot_G00232 [chloroplast] + 0.0043989 prot_G00284 [chloroplast] + 0.00411388 prot_G00503 [chloroplast] + 0.00354605 prot_G00579 [chloroplast] + 0.0105973 prot_G00800 [chloroplast] + 0.00334461 prot_G00816 [chloroplast] + 0.00747528 prot_G01199 [chloroplast] + 0.0162694 prot_G01576 [chloroplast] + 0.0033811 prot_G01664 [chloroplast] + 0.0266649 prot_G01696 [chloroplast] + 0.0118793 prot_G01726 [chloroplast] + 0.0144323 prot_P56761 [chloroplast] + 0.00342562 prot_P56779 [chloroplast] + 0.00150243 prot_P56781 [chloroplast] + 0.0025454 prot_P56782 [chloroplast] + 0.00239724 prot_P56790 [chloroplast] + 0.00163125 prot_P60129 [chloroplast] + 0.00139477 prot_P61839 [chloroplast] + 0.00161446 prot_P62095 [chloroplast] + 0.00152104 prot_P62100 [chloroplast] + 0.00138054 prot_P62109 [chloroplast] + 0.00172321 prot_P62113 [chloroplast] -> O2, oxygen [chloroplast] + 4 H+, proton [thylakoidLumen] + 2 Plastoquinol-9 [chloroplast]
   Genes: ATTanz_1_CG10040 and ATTanz_1_CG10590 and ATTanz_1_CG10730 and ATTanz_1_CG11260 and ATTanz_1_1G15490 and ATTanz_1_1G42390 and ATTanz_1_1G59910 and ATTanz_1_1G70640 and ATTanz_1_2G14190 and ATTanz_1_2G29960 and ATTanz_1_3G30260 and ATTanz_1_3G46540 and ATTanz_1_4G14150 and AtCg00070 and AtCg00080 and AtCg00220 and AtCg00270 and AtCg00300 and AtCg00550 and AtCg00560 and AtCg00570 and AtCg00580 and AtCg00690 and AtCg00700

4092. photosystem II (PSII_h_EXP_4621), EC 1.10.3.9
   2 H2O, water [chloroplast] + 4 H+, proton [chloroplast] + 4 Photon [chloroplast] + 2 Plastoquinone-9 [chloroplast] + 0.00847227 prot_G00024 [chloroplast] + 0.00585607 prot_G00137 [chloroplast] + 0.00852701 prot_G00232 [chloroplast] + 0.0043989 prot_G00284 [chloroplast] + 0.00411388 prot_G00503 [chloroplast] + 0.00354605 prot_G00579 [chloroplast] + 0.0105973 prot_G00800 [chloroplast] + 0.00334461 prot_G00816 [chloroplast] + 0.00747528 prot_G01199 [chloroplast] + 0.0162694 prot_G01576 [chloroplast] + 0.0118793 prot_G01589 [chloroplast] + 0.0033811 prot_G01636 [chloroplast] + 0.0266649 prot_G01698 [chloroplast] + 0.0144323 prot_P56761 [chloroplast] + 0.00342562 prot_P56779 [chloroplast] + 0.00150243 prot_P56781 [chloroplast] + 0.0025454 prot_P56782 [chloroplast] + 0.00239724 prot_P56790 [chloroplast] + 0.00163125 prot_P60129 [chloroplast] + 0.00139477 prot_P61839 [chloroplast] + 0.00161446 prot_P62095 [chloroplast] + 0.00152104 prot_P62100 [chloroplast] + 0.00138054 prot_P62109 [chloroplast] + 0.00172321 prot_P62113 [chloroplast] -> O2, oxygen [chloroplast] + 4 H+, proton [thylakoidLumen] + 2 Plastoquinol-9 [chloroplast]
   Genes: ATTanz_1_CG10300 and ATTanz_1_CG10540 and ATTanz_1_CG10730 and ATTanz_1_CG11040 and ATTanz_1_1G15490 and ATTanz_1_1G42390 and ATTanz_1_1G59910 and ATTanz_1_1G70640 and ATTanz_1_2G14190 and ATTanz_1_2G29960 and ATTanz_1_3G30260 and ATTanz_1_3G46540 and ATTanz_1_4G14150 and AtCg00070 and AtCg00080 and AtCg00220 and AtCg00270 and AtCg00300 and AtCg00550 and AtCg00560 and AtCg00570 and AtCg00580 and AtCg00690 and AtCg00700

4093. photosystem II (PSII_h_EXP_4622), EC 1.10.3.9
   2 H2O, water [chloroplast] + 4 H+, proton [chloroplast] + 4 Photon [chloroplast] + 2 Plastoquinone-9 [chloroplast] + 0.00847227 prot_G00024 [chloroplast] + 0.00585607 prot_G00137 [chloroplast] + 0.00852701 prot_G00232 [chloroplast] + 0.0043989 prot_G00284 [chloroplast] + 0.00411388 prot_G00503 [chloroplast] + 0.00354605 prot_G00579 [chloroplast] + 0.0105973 prot_G00800 [chloroplast] + 0.00334461 prot_G00816 [chloroplast] + 0.00747528 prot_G01199 [chloroplast] + 0.0162694 prot_G01576 [chloroplast] + 0.0033811 prot_G01664 [chloroplast] + 0.0118793 prot_G01706 [chloroplast] + 0.014829 prot_G01779 [chloroplast] + 0.0144323 prot_P56761 [chloroplast] + 0.00342562 prot_P56779 [chloroplast] + 0.00150243 prot_P56781 [chloroplast] + 0.0025454 prot_P56782 [chloroplast] + 0.00239724 prot_P56790 [chloroplast] + 0.00163125 prot_P60129 [chloroplast] + 0.00139477 prot_P61839 [chloroplast] + 0.00161446 prot_P62095 [chloroplast] + 0.00152104 prot_P62100 [chloroplast] + 0.00138054 prot_P62109 [chloroplast] + 0.00172321 prot_P62113 [chloroplast] -> O2, oxygen [chloroplast] + 4 H+, proton [thylakoidLumen] + 2 Plastoquinol-9 [chloroplast]
   Genes: ATTanz_1_CG10190 and ATTanz_1_CG10430 and ATTanz_1_CG10730 and ATTanz_1_CG11260 and ATTanz_1_1G15490 and ATTanz_1_1G42390 and ATTanz_1_1G59910 and ATTanz_1_1G70640 and ATTanz_1_2G14190 and ATTanz_1_2G29960 and ATTanz_1_3G30260 and ATTanz_1_3G46540 and ATTanz_1_4G14150 and AtCg00070 and AtCg00080 and AtCg00220 and AtCg00270 and AtCg00300 and AtCg00550 and AtCg00560 and AtCg00570 and AtCg00580 and AtCg00690 and AtCg00700

4094. photosystem II (PSII_h_EXP_4623), EC 1.10.3.9
   2 H2O, water [chloroplast] + 4 H+, proton [chloroplast] + 4 Photon [chloroplast] + 2 Plastoquinone-9 [chloroplast] + 0.00847227 prot_G00024 [chloroplast] + 0.00585607 prot_G00137 [chloroplast] + 0.00852701 prot_G00232 [chloroplast] + 0.0043989 prot_G00284 [chloroplast] + 0.00411388 prot_G00503 [chloroplast] + 0.00354605 prot_G00579 [chloroplast] + 0.0105973 prot_G00800 [chloroplast] + 0.00334461 prot_G00816 [chloroplast] + 0.00747528 prot_G01199 [chloroplast] + 0.0118793 prot_G01575 [chloroplast] + 0.0170967 prot_G01601 [chloroplast] + 0.0033811 prot_G01636 [chloroplast] + 0.014829 prot_G01779 [chloroplast] + 0.0144323 prot_P56761 [chloroplast] + 0.00342562 prot_P56779 [chloroplast] + 0.00150243 prot_P56781 [chloroplast] + 0.0025454 prot_P56782 [chloroplast] + 0.00239724 prot_P56790 [chloroplast] + 0.00163125 prot_P60129 [chloroplast] + 0.00139477 prot_P61839 [chloroplast] + 0.00161446 prot_P62095 [chloroplast] + 0.00152104 prot_P62100 [chloroplast] + 0.00138054 prot_P62109 [chloroplast] + 0.00172321 prot_P62113 [chloroplast] -> O2, oxygen [chloroplast] + 4 H+, proton [thylakoidLumen] + 2 Plastoquinol-9 [chloroplast]
   Genes: ATTanz_1_CG10110 and ATTanz_1_CG10430 and ATTanz_1_CG11030 and ATTanz_1_CG11040 and ATTanz_1_1G15490 and ATTanz_1_1G42390 and ATTanz_1_1G59910 and ATTanz_1_1G70640 and ATTanz_1_2G14190 and ATTanz_1_2G29960 and ATTanz_1_3G30260 and ATTanz_1_3G46540 and ATTanz_1_4G14150 and AtCg00070 and AtCg00080 and AtCg00220 and AtCg00270 and AtCg00300 and AtCg00550 and AtCg00560 and AtCg00570 and AtCg00580 and AtCg00690 and AtCg00700

4095. photosystem II (PSII_h_EXP_4624), EC 1.10.3.9
   2 H2O, water [chloroplast] + 4 H+, proton [chloroplast] + 4 Photon [chloroplast] + 2 Plastoquinone-9 [chloroplast] + 0.00847227 prot_G00024 [chloroplast] + 0.00585607 prot_G00137 [chloroplast] + 0.00852701 prot_G00232 [chloroplast] + 0.0043989 prot_G00284 [chloroplast] + 0.00411388 prot_G00503 [chloroplast] + 0.00354605 prot_G00579 [chloroplast] + 0.0105973 prot_G00800 [chloroplast] + 0.00334461 prot_G00816 [chloroplast] + 0.00747528 prot_G01199 [chloroplast] + 0.0170967 prot_G01601 [chloroplast] + 0.0266649 prot_G01619 [chloroplast] + 0.0033811 prot_G01636 [chloroplast] + 0.0118793 prot_G01726 [chloroplast] + 0.0144323 prot_P56761 [chloroplast] + 0.00342562 prot_P56779 [chloroplast] + 0.00150243 prot_P56781 [chloroplast] + 0.0025454 prot_P56782 [chloroplast] + 0.00239724 prot_P56790 [chloroplast] + 0.00163125 prot_P60129 [chloroplast] + 0.00139477 prot_P61839 [chloroplast] + 0.00161446 prot_P62095 [chloroplast] + 0.00152104 prot_P62100 [chloroplast] + 0.00138054 prot_P62109 [chloroplast] + 0.00172321 prot_P62113 [chloroplast] -> O2, oxygen [chloroplast] + 4 H+, proton [thylakoidLumen] + 2 Plastoquinol-9 [chloroplast]
   Genes: ATTanz_1_CG10040 and ATTanz_1_CG10500 and ATTanz_1_CG11030 and ATTanz_1_CG11040 and ATTanz_1_1G15490 and ATTanz_1_1G42390 and ATTanz_1_1G59910 and ATTanz_1_1G70640 and ATTanz_1_2G14190 and ATTanz_1_2G29960 and ATTanz_1_3G30260 and ATTanz_1_3G46540 and ATTanz_1_4G14150 and AtCg00070 and AtCg00080 and AtCg00220 and AtCg00270 and AtCg00300 and AtCg00550 and AtCg00560 and AtCg00570 and AtCg00580 and AtCg00690 and AtCg00700

4096. photosystem II (PSII_h_EXP_4625), EC 1.10.3.9
   2 H2O, water [chloroplast] + 4 H+, proton [chloroplast] + 4 Photon [chloroplast] + 2 Plastoquinone-9 [chloroplast] + 0.00847227 prot_G00024 [chloroplast] + 0.00585607 prot_G00137 [chloroplast] + 0.00852701 prot_G00232 [chloroplast] + 0.0043989 prot_G00284 [chloroplast] + 0.00411388 prot_G00503 [chloroplast] + 0.00354605 prot_G00579 [chloroplast] + 0.0105973 prot_G00800 [chloroplast] + 0.00334461 prot_G00816 [chloroplast] + 0.00747528 prot_G01199 [chloroplast] + 0.0033811 prot_G01568 [chloroplast] + 0.0118793 prot_G01589 [chloroplast] + 0.0170967 prot_G01639 [chloroplast] + 0.014829 prot_G01779 [chloroplast] + 0.0144323 prot_P56761 [chloroplast] + 0.00342562 prot_P56779 [chloroplast] + 0.00150243 prot_P56781 [chloroplast] + 0.0025454 prot_P56782 [chloroplast] + 0.00239724 prot_P56790 [chloroplast] + 0.00163125 prot_P60129 [chloroplast] + 0.00139477 prot_P61839 [chloroplast] + 0.00161446 prot_P62095 [chloroplast] + 0.00152104 prot_P62100 [chloroplast] + 0.00138054 prot_P62109 [chloroplast] + 0.00172321 prot_P62113 [chloroplast] -> O2, oxygen [chloroplast] + 4 H+, proton [thylakoidLumen] + 2 Plastoquinol-9 [chloroplast]
   Genes: ATTanz_1_CG10300 and ATTanz_1_CG10430 and ATTanz_1_CG10930 and ATTanz_1_CG10940 and ATTanz_1_1G15490 and ATTanz_1_1G42390 and ATTanz_1_1G59910 and ATTanz_1_1G70640 and ATTanz_1_2G14190 and ATTanz_1_2G29960 and ATTanz_1_3G30260 and ATTanz_1_3G46540 and ATTanz_1_4G14150 and AtCg00070 and AtCg00080 and AtCg00220 and AtCg00270 and AtCg00300 and AtCg00550 and AtCg00560 and AtCg00570 and AtCg00580 and AtCg00690 and AtCg00700

4097. photosystem II (PSII_h_EXP_4626), EC 1.10.3.9
   2 H2O, water [chloroplast] + 4 H+, proton [chloroplast] + 4 Photon [chloroplast] + 2 Plastoquinone-9 [chloroplast] + 0.00847227 prot_G00024 [chloroplast] + 0.00585607 prot_G00137 [chloroplast] + 0.00852701 prot_G00232 [chloroplast] + 0.0043989 prot_G00284 [chloroplast] + 0.00411388 prot_G00503 [chloroplast] + 0.00354605 prot_G00579 [chloroplast] + 0.0105973 prot_G00800 [chloroplast] + 0.00334461 prot_G00816 [chloroplast] + 0.00747528 prot_G01199 [chloroplast] + 0.0033811 prot_G01568 [chloroplast] + 0.0170967 prot_G01639 [chloroplast] + 0.0266649 prot_G01698 [chloroplast] + 0.0118793 prot_G01706 [chloroplast] + 0.0144323 prot_P56761 [chloroplast] + 0.00342562 prot_P56779 [chloroplast] + 0.00150243 prot_P56781 [chloroplast] + 0.0025454 prot_P56782 [chloroplast] + 0.00239724 prot_P56790 [chloroplast] + 0.00163125 prot_P60129 [chloroplast] + 0.00139477 prot_P61839 [chloroplast] + 0.00161446 prot_P62095 [chloroplast] + 0.00152104 prot_P62100 [chloroplast] + 0.00138054 prot_P62109 [chloroplast] + 0.00172321 prot_P62113 [chloroplast] -> O2, oxygen [chloroplast] + 4 H+, proton [thylakoidLumen] + 2 Plastoquinol-9 [chloroplast]
   Genes: ATTanz_1_CG10190 and ATTanz_1_CG10540 and ATTanz_1_CG10930 and ATTanz_1_CG10940 and ATTanz_1_1G15490 and ATTanz_1_1G42390 and ATTanz_1_1G59910 and ATTanz_1_1G70640 and ATTanz_1_2G14190 and ATTanz_1_2G29960 and ATTanz_1_3G30260 and ATTanz_1_3G46540 and ATTanz_1_4G14150 and AtCg00070 and AtCg00080 and AtCg00220 and AtCg00270 and AtCg00300 and AtCg00550 and AtCg00560 and AtCg00570 and AtCg00580 and AtCg00690 and AtCg00700

4098. photosystem II (PSII_h_EXP_4627), EC 1.10.3.9
   2 H2O, water [chloroplast] + 4 H+, proton [chloroplast] + 4 Photon [chloroplast] + 2 Plastoquinone-9 [chloroplast] + 0.00847227 prot_G00024 [chloroplast] + 0.00585607 prot_G00137 [chloroplast] + 0.00852701 prot_G00232 [chloroplast] + 0.0043989 prot_G00284 [chloroplast] + 0.00411388 prot_G00503 [chloroplast] + 0.00354605 prot_G00579 [chloroplast] + 0.0105973 prot_G00800 [chloroplast] + 0.00334461 prot_G00816 [chloroplast] + 0.00747528 prot_G01199 [chloroplast] + 0.0118793 prot_G01575 [chloroplast] + 0.0162694 prot_G01576 [chloroplast] + 0.0266649 prot_G01619 [chloroplast] + 0.0033811 prot_G01664 [chloroplast] + 0.0144323 prot_P56761 [chloroplast] + 0.00342562 prot_P56779 [chloroplast] + 0.00150243 prot_P56781 [chloroplast] + 0.0025454 prot_P56782 [chloroplast] + 0.00239724 prot_P56790 [chloroplast] + 0.00163125 prot_P60129 [chloroplast] + 0.00139477 prot_P61839 [chloroplast] + 0.00161446 prot_P62095 [chloroplast] + 0.00152104 prot_P62100 [chloroplast] + 0.00138054 prot_P62109 [chloroplast] + 0.00172321 prot_P62113 [chloroplast] -> O2, oxygen [chloroplast] + 4 H+, proton [thylakoidLumen] + 2 Plastoquinol-9 [chloroplast]
   Genes: ATTanz_1_CG10110 and ATTanz_1_CG10500 and ATTanz_1_CG10730 and ATTanz_1_CG11260 and ATTanz_1_1G15490 and ATTanz_1_1G42390 and ATTanz_1_1G59910 and ATTanz_1_1G70640 and ATTanz_1_2G14190 and ATTanz_1_2G29960 and ATTanz_1_3G30260 and ATTanz_1_3G46540 and ATTanz_1_4G14150 and AtCg00070 and AtCg00080 and AtCg00220 and AtCg00270 and AtCg00300 and AtCg00550 and AtCg00560 and AtCg00570 and AtCg00580 and AtCg00690 and AtCg00700

4099. photosystem II (PSII_h_EXP_4628), EC 1.10.3.9
   2 H2O, water [chloroplast] + 4 H+, proton [chloroplast] + 4 Photon [chloroplast] + 2 Plastoquinone-9 [chloroplast] + 0.00847227 prot_G00024 [chloroplast] + 0.00585607 prot_G00137 [chloroplast] + 0.00852701 prot_G00232 [chloroplast] + 0.0043989 prot_G00284 [chloroplast] + 0.00411388 prot_G00503 [chloroplast] + 0.00354605 prot_G00579 [chloroplast] + 0.0105973 prot_G00800 [chloroplast] + 0.00334461 prot_G00816 [chloroplast] + 0.00747528 prot_G01199 [chloroplast] + 0.0033811 prot_G01568 [chloroplast] + 0.0170967 prot_G01601 [chloroplast] + 0.0266649 prot_G01696 [chloroplast] + 0.0118793 prot_G01726 [chloroplast] + 0.0144323 prot_P56761 [chloroplast] + 0.00342562 prot_P56779 [chloroplast] + 0.00150243 prot_P56781 [chloroplast] + 0.0025454 prot_P56782 [chloroplast] + 0.00239724 prot_P56790 [chloroplast] + 0.00163125 prot_P60129 [chloroplast] + 0.00139477 prot_P61839 [chloroplast] + 0.00161446 prot_P62095 [chloroplast] + 0.00152104 prot_P62100 [chloroplast] + 0.00138054 prot_P62109 [chloroplast] + 0.00172321 prot_P62113 [chloroplast] -> O2, oxygen [chloroplast] + 4 H+, proton [thylakoidLumen] + 2 Plastoquinol-9 [chloroplast]
   Genes: ATTanz_1_CG10040 and ATTanz_1_CG10590 and ATTanz_1_CG10940 and ATTanz_1_CG11030 and ATTanz_1_1G15490 and ATTanz_1_1G42390 and ATTanz_1_1G59910 and ATTanz_1_1G70640 and ATTanz_1_2G14190 and ATTanz_1_2G29960 and ATTanz_1_3G30260 and ATTanz_1_3G46540 and ATTanz_1_4G14150 and AtCg00070 and AtCg00080 and AtCg00220 and AtCg00270 and AtCg00300 and AtCg00550 and AtCg00560 and AtCg00570 and AtCg00580 and AtCg00690 and AtCg00700

4100. photosystem II (PSII_h_EXP_4629), EC 1.10.3.9
   2 H2O, water [chloroplast] + 4 H+, proton [chloroplast] + 4 Photon [chloroplast] + 2 Plastoquinone-9 [chloroplast] + 0.00847227 prot_G00024 [chloroplast] + 0.00585607 prot_G00137 [chloroplast] + 0.00852701 prot_G00232 [chloroplast] + 0.0043989 prot_G00284 [chloroplast] + 0.00411388 prot_G00503 [chloroplast] + 0.00354605 prot_G00579 [chloroplast] + 0.0105973 prot_G00800 [chloroplast] + 0.00334461 prot_G00816 [chloroplast] + 0.00747528 prot_G01199 [chloroplast] + 0.0033811 prot_G01636 [chloroplast] + 0.0170967 prot_G01639 [chloroplast] + 0.0266649 prot_G01696 [chloroplast] + 0.0118793 prot_G01726 [chloroplast] + 0.0144323 prot_P56761 [chloroplast] + 0.00342562 prot_P56779 [chloroplast] + 0.00150243 prot_P56781 [chloroplast] + 0.0025454 prot_P56782 [chloroplast] + 0.00239724 prot_P56790 [chloroplast] + 0.00163125 prot_P60129 [chloroplast] + 0.00139477 prot_P61839 [chloroplast] + 0.00161446 prot_P62095 [chloroplast] + 0.00152104 prot_P62100 [chloroplast] + 0.00138054 prot_P62109 [chloroplast] + 0.00172321 prot_P62113 [chloroplast] -> O2, oxygen [chloroplast] + 4 H+, proton [thylakoidLumen] + 2 Plastoquinol-9 [chloroplast]
   Genes: ATTanz_1_CG10040 and ATTanz_1_CG10590 and ATTanz_1_CG10930 and ATTanz_1_CG11040 and ATTanz_1_1G15490 and ATTanz_1_1G42390 and ATTanz_1_1G59910 and ATTanz_1_1G70640 and ATTanz_1_2G14190 and ATTanz_1_2G29960 and ATTanz_1_3G30260 and ATTanz_1_3G46540 and ATTanz_1_4G14150 and AtCg00070 and AtCg00080 and AtCg00220 and AtCg00270 and AtCg00300 and AtCg00550 and AtCg00560 and AtCg00570 and AtCg00580 and AtCg00690 and AtCg00700

4101. photosystem II (PSII_h_EXP_463), EC 1.10.3.9
   2 H2O, water [chloroplast] + 4 H+, proton [chloroplast] + 4 Photon [chloroplast] + 2 Plastoquinone-9 [chloroplast] + 0.00847227 prot_G00024 [chloroplast] + 0.00585607 prot_G00137 [chloroplast] + 0.00852701 prot_G00232 [chloroplast] + 0.0043989 prot_G00284 [chloroplast] + 0.00411388 prot_G00503 [chloroplast] + 0.00354605 prot_G00579 [chloroplast] + 0.00334461 prot_G00816 [chloroplast] + 0.00721216 prot_G01079 [chloroplast] + 0.0106338 prot_G01365 [chloroplast] + 0.0106965 prot_G01588 [chloroplast] + 0.0170967 prot_G01673 [chloroplast] + 0.0266649 prot_G01698 [chloroplast] + 0.0033811 prot_G01740 [chloroplast] + 0.0144323 prot_P56761 [chloroplast] + 0.00342562 prot_P56779 [chloroplast] + 0.00150243 prot_P56781 [chloroplast] + 0.0025454 prot_P56782 [chloroplast] + 0.00239724 prot_P56790 [chloroplast] + 0.00163125 prot_P60129 [chloroplast] + 0.00139477 prot_P61839 [chloroplast] + 0.00161446 prot_P62095 [chloroplast] + 0.00152104 prot_P62100 [chloroplast] + 0.00138054 prot_P62109 [chloroplast] + 0.00172321 prot_P62113 [chloroplast] -> O2, oxygen [chloroplast] + 4 H+, proton [thylakoidLumen] + 2 Plastoquinol-9 [chloroplast]
   Genes: ATTanz_1_CG10360 and ATTanz_1_CG10540 and ATTanz_1_CG11160 and ATTanz_1_CG11250 and ATTanz_1_1G15490 and ATTanz_1_1G42390 and ATTanz_1_1G59910 and ATTanz_1_1G70640 and ATTanz_1_2G14190 and ATTanz_1_2G29960 and ATTanz_1_3G30260 and ATTanz_1_4G28350 and ATTanz_1_5G66040 and AtCg00070 and AtCg00080 and AtCg00220 and AtCg00270 and AtCg00300 and AtCg00550 and AtCg00560 and AtCg00570 and AtCg00580 and AtCg00690 and AtCg00700

4102. photosystem II (PSII_h_EXP_4630), EC 1.10.3.9
   2 H2O, water [chloroplast] + 4 H+, proton [chloroplast] + 4 Photon [chloroplast] + 2 Plastoquinone-9 [chloroplast] + 0.00847227 prot_G00024 [chloroplast] + 0.00585607 prot_G00137 [chloroplast] + 0.00852701 prot_G00232 [chloroplast] + 0.0043989 prot_G00284 [chloroplast] + 0.00411388 prot_G00503 [chloroplast] + 0.00354605 prot_G00579 [chloroplast] + 0.0105973 prot_G00800 [chloroplast] + 0.00334461 prot_G00816 [chloroplast] + 0.00747528 prot_G01199 [chloroplast] + 0.0033811 prot_G01568 [chloroplast] + 0.0170967 prot_G01601 [chloroplast] + 0.0118793 prot_G01706 [chloroplast] + 0.014829 prot_G01779 [chloroplast] + 0.0144323 prot_P56761 [chloroplast] + 0.00342562 prot_P56779 [chloroplast] + 0.00150243 prot_P56781 [chloroplast] + 0.0025454 prot_P56782 [chloroplast] + 0.00239724 prot_P56790 [chloroplast] + 0.00163125 prot_P60129 [chloroplast] + 0.00139477 prot_P61839 [chloroplast] + 0.00161446 prot_P62095 [chloroplast] + 0.00152104 prot_P62100 [chloroplast] + 0.00138054 prot_P62109 [chloroplast] + 0.00172321 prot_P62113 [chloroplast] -> O2, oxygen [chloroplast] + 4 H+, proton [thylakoidLumen] + 2 Plastoquinol-9 [chloroplast]
   Genes: ATTanz_1_CG10190 and ATTanz_1_CG10430 and ATTanz_1_CG10940 and ATTanz_1_CG11030 and ATTanz_1_1G15490 and ATTanz_1_1G42390 and ATTanz_1_1G59910 and ATTanz_1_1G70640 and ATTanz_1_2G14190 and ATTanz_1_2G29960 and ATTanz_1_3G30260 and ATTanz_1_3G46540 and ATTanz_1_4G14150 and AtCg00070 and AtCg00080 and AtCg00220 and AtCg00270 and AtCg00300 and AtCg00550 and AtCg00560 and AtCg00570 and AtCg00580 and AtCg00690 and AtCg00700

4103. photosystem II (PSII_h_EXP_4631), EC 1.10.3.9
   2 H2O, water [chloroplast] + 4 H+, proton [chloroplast] + 4 Photon [chloroplast] + 2 Plastoquinone-9 [chloroplast] + 0.00847227 prot_G00024 [chloroplast] + 0.00585607 prot_G00137 [chloroplast] + 0.00852701 prot_G00232 [chloroplast] + 0.0043989 prot_G00284 [chloroplast] + 0.00411388 prot_G00503 [chloroplast] + 0.00354605 prot_G00579 [chloroplast] + 0.0105973 prot_G00800 [chloroplast] + 0.00334461 prot_G00816 [chloroplast] + 0.00747528 prot_G01199 [chloroplast] + 0.0033811 prot_G01636 [chloroplast] + 0.0170967 prot_G01639 [chloroplast] + 0.0118793 prot_G01706 [chloroplast] + 0.014829 prot_G01779 [chloroplast] + 0.0144323 prot_P56761 [chloroplast] + 0.00342562 prot_P56779 [chloroplast] + 0.00150243 prot_P56781 [chloroplast] + 0.0025454 prot_P56782 [chloroplast] + 0.00239724 prot_P56790 [chloroplast] + 0.00163125 prot_P60129 [chloroplast] + 0.00139477 prot_P61839 [chloroplast] + 0.00161446 prot_P62095 [chloroplast] + 0.00152104 prot_P62100 [chloroplast] + 0.00138054 prot_P62109 [chloroplast] + 0.00172321 prot_P62113 [chloroplast] -> O2, oxygen [chloroplast] + 4 H+, proton [thylakoidLumen] + 2 Plastoquinol-9 [chloroplast]
   Genes: ATTanz_1_CG10190 and ATTanz_1_CG10430 and ATTanz_1_CG10930 and ATTanz_1_CG11040 and ATTanz_1_1G15490 and ATTanz_1_1G42390 and ATTanz_1_1G59910 and ATTanz_1_1G70640 and ATTanz_1_2G14190 and ATTanz_1_2G29960 and ATTanz_1_3G30260 and ATTanz_1_3G46540 and ATTanz_1_4G14150 and AtCg00070 and AtCg00080 and AtCg00220 and AtCg00270 and AtCg00300 and AtCg00550 and AtCg00560 and AtCg00570 and AtCg00580 and AtCg00690 and AtCg00700

4104. photosystem II (PSII_h_EXP_4632), EC 1.10.3.9
   2 H2O, water [chloroplast] + 4 H+, proton [chloroplast] + 4 Photon [chloroplast] + 2 Plastoquinone-9 [chloroplast] + 0.00847227 prot_G00024 [chloroplast] + 0.00585607 prot_G00137 [chloroplast] + 0.00852701 prot_G00232 [chloroplast] + 0.0043989 prot_G00284 [chloroplast] + 0.00411388 prot_G00503 [chloroplast] + 0.00354605 prot_G00579 [chloroplast] + 0.0105973 prot_G00800 [chloroplast] + 0.00334461 prot_G00816 [chloroplast] + 0.00747528 prot_G01199 [chloroplast] + 0.0118793 prot_G01575 [chloroplast] + 0.0162694 prot_G01576 [chloroplast] + 0.0266649 prot_G01696 [chloroplast] + 0.0033811 prot_G01740 [chloroplast] + 0.0144323 prot_P56761 [chloroplast] + 0.00342562 prot_P56779 [chloroplast] + 0.00150243 prot_P56781 [chloroplast] + 0.0025454 prot_P56782 [chloroplast] + 0.00239724 prot_P56790 [chloroplast] + 0.00163125 prot_P60129 [chloroplast] + 0.00139477 prot_P61839 [chloroplast] + 0.00161446 prot_P62095 [chloroplast] + 0.00152104 prot_P62100 [chloroplast] + 0.00138054 prot_P62109 [chloroplast] + 0.00172321 prot_P62113 [chloroplast] -> O2, oxygen [chloroplast] + 4 H+, proton [thylakoidLumen] + 2 Plastoquinol-9 [chloroplast]
   Genes: ATTanz_1_CG10110 and ATTanz_1_CG10590 and ATTanz_1_CG10730 and ATTanz_1_CG11160 and ATTanz_1_1G15490 and ATTanz_1_1G42390 and ATTanz_1_1G59910 and ATTanz_1_1G70640 and ATTanz_1_2G14190 and ATTanz_1_2G29960 and ATTanz_1_3G30260 and ATTanz_1_3G46540 and ATTanz_1_4G14150 and AtCg00070 and AtCg00080 and AtCg00220 and AtCg00270 and AtCg00300 and AtCg00550 and AtCg00560 and AtCg00570 and AtCg00580 and AtCg00690 and AtCg00700